AGORA 1.03 Propionibacterium granulosum DSM 20700: Nucleotide interconversion
Organism: Propionibacterium granulosum DSM 20700
50 reactions and 22 genes.

- 2,3-cyclic UMP(1-) + Water → 3-UMP(2-) + proton in the cytosol. 2,3-Cyclic UMP 3-nucleotidohydrolase, encoded by g.207782.CDS.1184.
- 2,3-Cyclic CMP + Water → 3-cmp + proton in the cytosol. 2,3-Cyclic CMP 3-nucleotidohydrolase, encoded by g.207782.CDS.1184.
- 2,3-Cyclic AMP + Water → 3-AMP(2-) + proton in the cytosol. 2,3-Cyclic AMP 3-nucleotidohydrolase, encoded by g.207782.CDS.1184.
- 2,3-Cyclic GMP + Water → 3-GMP + proton in the cytosol. 2,3-Cyclic GMP 3-nucleotidohydrolase, encoded by g.207782.CDS.1184.
- ATP + Deoxycytidine ⇌ ADP + dCMP + proton in the cytosol. deoxycytidine kinase, no gene assigned.
- ATP + dCMP ⇌ ADP + dCDP in the cytosol. Cytidylate Kinase (dCMP) (EC 2.7.4.13, 2.7.4.14, 2.7.4.25), encoded by g.207782.CDS.477.
- ATP + dCDP ⇌ ADP + dCTP in the cytosol. Nucleoside-Diphosphate Kinase (ATP:dCDP) (EC 2.7.4.6), encoded by g.207782.CDS.1824.
- AMP + ATP ⇌ 2 ADP in the cytosol. Adenylate Kinase (EC 2.7.4.3), encoded by g.207782.CDS.376.
- AMP + triphosphate(5-) ⇌ ADP + Diphosphate in the cytosol. adenylate kinase (Inorganic triphosphate) (EC 2.7.4.3), encoded by unknown gene.
- ATP → 3,5-cyclic AMP(1-) + Diphosphate in the cytosol. Adenylate Cyclase (EC 4.6.1.1), encoded by g.207782.CDS.742 or g.207782.CDS.742.
- ADPribose + Water → AMP + 2 proton + alpha-D-Ribose 5-phosphate in the cytosol. ADPribose Diphosphatase (EC 3.6.1.13), encoded by g.207782.CDS.653.
- L-aspartate(1-) + GTP + IMP → N6-(1,2-Dicarboxyethyl)-AMP + GDP + 2 proton + hydrogenphosphate in the cytosol. Adenylosuccinate Synthase (EC 6.3.4.4), encoded by g.207782.CDS.1398.
- Water + adenosine 3,5-bismonophosphate(4-) → AMP + hydrogenphosphate in the cytosol. 3, 5-Bisphosphate Nucleotidase (EC 3.1.3.7, 3.1.3.97), encoded by unknown gene.
- ATP + CMP ⇌ ADP + CDP in the cytosol. Cytidylate Kinase (CMP) (EC 2.7.4.14, 2.7.4.25), encoded by g.207782.CDS.477.
- ATP + CDP ⇌ ADP + CTP in the cytosol. Nucleoside-Diphosphate Kinase (ATP:CDP) (EC 2.7.4.6), encoded by g.207782.CDS.1824.
- CTP + Reduced thioredoxin → dCTP + Water + Oxidized thioredoxin in the cytosol. ribonucleoside-triphosphate reductase (CTP) (EC 1.17.4.2), encoded by g.207782.CDS.445.
- ATP + dGMP ⇌ ADP + dGDP in the cytosol. Deoxyguanylate Kinase (dGMP:ATP) (EC 2.7.4.12, 2.7.4.13, 2.7.4.8), encoded by g.207782.CDS.72 or g.207782.CDS.72.
- ATP + dGDP ⇌ ADP + dGTP in the cytosol. Nucleoside-Diphosphate Kinase (ATP:dGDP) (EC 2.7.4.6), encoded by g.207782.CDS.1824.
- ATP + Deoxyuridine → ADP + dUMP + proton in the cytosol. Deoxyuridine Kinase (ATP:Deoxyuridine) (EC 2.7.1.145, 2.7.1.21), encoded by g.207782.CDS.428.
- dUMP + 5,10-Methylenetetrahydrofolate → 7,8-Dihydrofolate + dTMP in the cytosol. Thymidylate Synthase (EC 2.1.1.45), encoded by g.207782.CDS.1798.
- ATP + dTMP → ADP + dTDP in the cytosol. DTMP Kinase (EC 2.7.4.12, 2.7.4.13, 2.7.4.9), encoded by g.207782.CDS.888.
- ATP + dTDP ⇌ ADP + dTTP in the cytosol. Nucleoside-Diphosphate Kinase (ATP:dTDP) (EC 2.7.4.6), encoded by g.207782.CDS.1824.
- dTTP + Water → dTMP + proton + Diphosphate in the cytosol. Nucleoside triphosphate pyrophosphorylase (dttp) (EC 3.6.1.19, 3.6.1.9), no gene assigned.
- ATP + dUMP ⇌ ADP + dUDP in the cytosol. ATP:dUMP Phosphotransferase, encoded by g.207782.CDS.931 or g.207782.CDS.72.
- ATP + dUDP ⇌ ADP + dUTP in the cytosol. Nucleoside-Diphosphate Kinase (ATP:dUDP) (EC 2.7.4.6), encoded by g.207782.CDS.1824.
- Deoxyuridine + hydrogenphosphate ⇌ 2-Deoxy-D-ribose 1-phosphate + uracil in the cytosol. Deoxyuridine Phosphorylase (EC 2.4.2.1, 2.4.2.2, 2.4.2.3), encoded by g.207782.CDS.1083 or g.207782.CDS.1311.
- Water + IMP + Nicotinamide adenine dinucleotide → proton + Nicotinamide adenine dinucleotide - reduced + Xanthosine 5-phosphate in the cytosol. IMP Dehydrogenase (EC 1.1.1.205), encoded by g.207782.CDS.1325 or g.207782.CDS.1358.
- ATP + L-glutamine + Water + Xanthosine 5-phosphate → AMP + L-glutamate(1-) + GMP + 2 proton + Diphosphate in the cytosol. GMP Synthase (EC 6.3.5.2), encoded by g.207782.CDS.1783.
- ATP + GMP ⇌ ADP + GDP in the cytosol. Guanylate Kinase (GMP:ATP) (EC 2.7.4.8), encoded by g.207782.CDS.72 or g.207782.CDS.72.
- dATP + GMP ⇌ dADP + GDP in the cytosol. guanylate kinase (GMPdATP) (EC 2.7.4.8), encoded by g.207782.CDS.72.
- ATP + dADP ⇌ ADP + dATP in the cytosol. Nucleoside-Diphosphate Kinase (ATP:dADP) (EC 2.7.4.6), encoded by g.207782.CDS.1824.
- ATP + dAMP(2-) ⇌ ADP + dADP in the cytosol. ATP:AMP Phosphotransferase Ec:2.7.4.11, encoded by g.207782.CDS.376.
- GMP + Water → Guanosine + hydrogenphosphate in the cytosol. 5-Nucleotidase (GMP) (EC 3.1.3.5), encoded by g.207782.CDS.1017.
- Water + Xanthosine 5-phosphate → hydrogenphosphate + xanthosine in the cytosol. 5-Nucleotidase (XMP) (EC 3.1.3.5), encoded by g.207782.CDS.1017.
- hydrogenphosphate + xanthosine ⇌ alpha-D-Ribose 1-phosphate + Xanthine in the cytosol. Purine-Nucleoside Phosphorylase (Xanthosine) (EC 2.4.2.-, 2.4.2.1), encoded by g.207782.CDS.1311 or g.207782.CDS.1083.
- Adenosine + hydrogenphosphate ⇌ Adenine + alpha-D-Ribose 1-phosphate in the cytosol. Purine-Nucleoside Phosphorylase (Adenosine) (EC 2.4.2.1), encoded by g.207782.CDS.1083 or g.207782.CDS.1311.
- ATP + GDP ⇌ ADP + GTP in the cytosol. Nucleoside-Diphosphate Kinase (ATP:GDP) (EC 2.7.4.6), encoded by g.207782.CDS.1824.
- ATP + UDP ⇌ ADP + UTP in the cytosol. Nucleoside-Diphosphate Kinase (ATP:UDP) (EC 2.7.4.6), encoded by g.207782.CDS.1824.
- ATP + Ammonium + UTP → ADP + CTP + 2 proton + hydrogenphosphate in the cytosol. CTP Synthase (NH3) (EC 6.3.4.2), encoded by g.207782.CDS.273 or g.207782.CDS.889.
- Reduced thioredoxin + UTP → dUTP + Water + Oxidized thioredoxin in the cytosol. ribonucleoside-triphosphate reductase (UTP) (EC 1.17.4.2), encoded by g.207782.CDS.445.
- dAMP(2-) + Water → 2-deoxyadenosine + hydrogenphosphate in the cytosol. 5-Nucleotidase (dAMP) (EC 3.1.3.5, 3.1.3.89), encoded by g.207782.CDS.1017.
- AMP + Water → Adenosine + hydrogenphosphate in the cytosol. 5-Nucleotidase (AMP) (EC 3.1.3.5), encoded by g.207782.CDS.1017.
- Adenosine + ATP → ADP + AMP + proton in the cytosol. Adenosine Kinase (EC 2.7.1.20, 2.7.1.74), encoded by g.207782.CDS.1150.
- dGMP + Water → Deoxyguanosine + hydrogenphosphate in the cytosol. 5-Nucleotidase (dGMP) (EC 3.1.3.5, 3.1.3.89), encoded by g.207782.CDS.1017.
- ATP + Reduced thioredoxin → dATP + Water + Oxidized thioredoxin in the cytosol. ribonucleoside-triphosphate reductase (ATP) (EC 1.17.4.2), encoded by g.207782.CDS.445.
- GTP + Reduced thioredoxin → dGTP + Water + Oxidized thioredoxin in the cytosol. ribonucleoside-triphosphate reductase (GTP) (EC 1.17.4.2), encoded by g.207782.CDS.445.
- ATP + Thymidine → ADP + dTMP + proton in the cytosol. Thymidine Kinase (ATP:Thymidine) (EC 2.7.1.145, 2.7.1.21), encoded by g.207782.CDS.428.
- ATP + UMP ⇌ ADP + UDP in the cytosol. UMP Kinase (EC 2.7.4.14, 2.7.4.22, 2.7.4.4), encoded by g.207782.CDS.931 or g.207782.CDS.72.
- Cytidine + ITP(3-) → CMP + proton + IDP(3-) in the cytosol. ITPcytidine 5-phosphotransferase, encoded by g.207782.CDS.477.
- ATP + IDP(3-) ⇌ ADP + ITP(3-) in the cytosol. Nucleoside-Diphosphate Kinase (ATP:IDP) (EC 2.7.4.6), encoded by g.207782.CDS.1824.